Purine and Pyrimidine Biosynthesis in Homo sapiens
Subsystem of Empty model structure (qLSLab/integrate), a genome-scale metabolic model of Homo sapiens. It holds 17 reactions and 11 genes.
The model file names no subsystems; reactions are grouped by the subsystem or pathway that their identifiers have in BiGG, VMH, KEGG or MetaCyc, so a group may be only a fragment of its pathway.

reaction | equation | compartment | EC | gene rule | PMID
PRASCSi: PAICS2 | 5phosphoribosyl4carboxy5aminoimidazolec + aspartatec + ATPc → SAICARc + ADPc + Hc + Pic | cytosol | 6.3.2.6 | PAICS | -
ADSL2r: PAICS3 | SAICARc → AICARc + fumaratec | cytosol | 4.3.2.2 | ADSL | -
AICART: ATIC1 | 10formylTHFc + AICARc → FAICARc + THFc | cytosol | 2.1.2.3 | ATIC | -
IMPC: ATIC2 | FAICARc → H2Oc + IMPc | cytosol | 2.1.2.3, 3.5.4.10 | ATIC | -
GLUPRT: PPAT | glutaminec + H2Oc + PRPPc → glutamatec + Ppic + 5phosphoribosylaminec | cytosol | 2.4.2.14 | PPAT | -
PRAGSr: GART1 | ATPc + glycinec + 5phosphoribosylaminec → ADPc + GARc + Hc + Pic | cytosol | 6.3.4.13 | GART | -
GARFT: GART2 | 10formylTHFc + GARc → NformylGARc + Hc + THFc | cytosol | 2.1.2.2 | GART | -
PRFGS: PFAS | ATPc + NformylGARc + glutaminec + H2Oc → ADPc + 5phosphoribosylformylglycinamidinec + glutamatec + Hc + Pic | cytosol | 6.3.5.3 | PFAS | -
PRAIS: GART3 | ATPc + 5phosphoribosylformylglycinamidinec → ADPc + AIRc + 2 Hc + Pic | cytosol | 6.3.3.1 | GART | -
DHORTS: CAD3 | NcarbamoylLaspartatec + Hc → Sdihydroorotatec + H2Oc | cytosol | 3.5.2.3 | CAD | -
GMPS2: GMP synthase | ATPc + glutaminec + H2Oc + xanthosine5Pc → AMPc + glutamatec + Ppic + GMPc + 2 Hc | cytosol | 6.3.5.2 | GMPS | -
OMPDC: UMPS2 | Hc + orotidine5phosphatec → CO2c + UMPc | cytosol | 4.1.1.23 | UMPS | -
ADSS: Adenylosuccinate synthase | aspartatec + GTPc + IMPc → adenylosuccinatec + GDPc + 2 Hc + Pic | cytosol | 6.3.4.4 | ADSS2 or ADSS1 | -
ADSL1r: ADSL | adenylosuccinatec → AMPc + fumaratec | cytosol | 4.3.2.2 | ADSL | -
GMPS: GMP synthase | ATPc + NH3c + xanthosine5Pc → AMPc + GMPc + 2 Hc + Ppic | cytosol | 6.3.5.2 | GMPS | -
ASPCT: CAD2 | aspartatec + carbamoylphosphatec → NcarbamoylLaspartatec + Hc + Pic | cytosol | 2.1.3.2 | CAD | -
ORPT: UMPS1 | orotatec + PRPPc → orotidine5phosphatec + Ppic | cytosol | 2.4.2.10 | UMPS | -

Genes: PPAT, GART, PFAS, PAICS, ADSL, ATIC, ADSS2, ADSS1, GMPS, CAD, UMPS